A KEGG organism pathway
Organism: Ignisphaera aggregans (Prokaryotes > Archaea > Thermoproteota > Ignisphaera) (part 1 of 2)
Projected from a reference pathway through KEGG orthologs, so not all of it need apply to this organism.

Reaction sequence 1 (genes listed for only part of it)
1. Acetyl-CoA <=> Acetoacetyl-CoA. 2 Acetyl-CoA <=> CoA + Acetoacetyl-CoA (R00238, EC 2.3.1.9). Catalysed by acetyl-CoA C-acetyltransferase: Igag_0448.
2. Acetoacetyl-CoA + Acetyl-CoA <=> (S)-3-Hydroxy-3-methylglutaryl-CoA. (S)-3-Hydroxy-3-methylglutaryl-CoA + CoA <=> Acetyl-CoA + H2O + Acetoacetyl-CoA (R01978, EC 2.3.3.10). Catalysed by hydroxymethylglutaryl-CoA synthase: Igag_0466.
3. (S)-3-Hydroxy-3-methylglutaryl-CoA <=> (R)-Mevalonate. (R)-Mevalonate + CoA + 2 NAD+ <=> (S)-3-Hydroxy-3-methylglutaryl-CoA + 2 NADH + 2 H+ (R02081, EC 1.1.1.88). Catalysed by hydroxymethylglutaryl-CoA reductase: Igag_1535.
4. (R)-Mevalonate <=> (R)-5-Phosphomevalonate. ATP + (R)-Mevalonate <=> ADP + (R)-5-Phosphomevalonate (R02245, EC 2.7.1.36). Catalysed by mevalonate kinase: Igag_1464.
5. (R)-5-Phosphomevalonate <=> trans-Anhydromevalonate 5-phosphate. (R)-5-Phosphomevalonate <=> trans-Anhydromevalonate 5-phosphate + H2O (R12894, EC 4.2.1.182). Catalysed by phosphomecalonate degydratase small subunit: Igag_1937; phosphomecalonate degydratase large subunit: Igag_1938.
6. trans-Anhydromevalonate 5-phosphate <=> Isopentenyl phosphate. trans-Anhydromevalonate 5-phosphate <=> Isopentenyl phosphate + CO2 (R12895, EC 4.1.1.126). Catalysed by flavin prenyltransferase: Igag_1374; anhydromevalonate phosphate decarboxylase: Igag_1939.
7. From the product of step 3: (R)-Mevalonate <=> (R)-Mevalonate 3-phosphate. Reaction R10779. No gene is listed for this step.
8. (R)-Mevalonate 3-phosphate <=> (R)-Mevalonate 3,5-bisphosphate. Reaction R10780. No gene is listed for this step.
9. (R)-Mevalonate 3,5-bisphosphate <=> Isopentenyl phosphate. Reaction R10781. No gene is listed for this step.
10. Isopentenyl phosphate <=> Isopentenyl diphosphate. ATP + Isopentenyl phosphate <=> ADP + Isopentenyl diphosphate (R10093, EC 2.7.4.26). Catalysed by isopentenyl phosphate kinase: Igag_0200.
11. Isopentenyl diphosphate <=> Dimethylallyl diphosphate (R01123, EC 5.3.3.2). Catalysed by isopentenyl-diphosphate Delta-isomerase: Igag_0201.

Reaction sequence 2
1. Chorismate <=> Anthranilate. Chorismate + Ammonia <=> Anthranilate + Pyruvate + H2O (R00985, EC 4.1.3.27). Catalysed by anthranilate synthase component I: Igag_1720; anthranilate synthase component II: Igag_1721. Alternatively: Chorismate + L-Glutamine <=> Anthranilate + Pyruvate + L-Glutamate (R00986, EC 4.1.3.27). Catalysed by anthranilate synthase component I: Igag_1720; anthranilate synthase component II: Igag_1721.
2. Anthranilate <=> N-(5-Phospho-D-ribosyl)anthranilate. N-(5-Phospho-D-ribosyl)anthranilate + Diphosphate <=> Anthranilate + 5-Phospho-alpha-D-ribose 1-diphosphate (R01073, EC 2.4.2.18). Catalysed by anthranilate phosphoribosyltransferase: Igag_1718.
3. N-(5-Phospho-D-ribosyl)anthranilate <=> 1-(2-Carboxyphenylamino)-1-deoxy-D-ribulose 5-phosphate (R03509, EC 5.3.1.24). Catalysed by phosphoribosylanthranilate isomerase: Igag_1719.
4. 1-(2-Carboxyphenylamino)-1-deoxy-D-ribulose 5-phosphate <=> Indoleglycerol phosphate. 1-(2-Carboxyphenylamino)-1-deoxy-D-ribulose 5-phosphate <=> Indoleglycerol phosphate + CO2 + H2O (R03508, EC 4.1.1.48). Catalysed by indole-3-glycerol phosphate synthase: Igag_1722.
5. Indoleglycerol phosphate <=> L-Tryptophan. L-Serine + Indoleglycerol phosphate <=> L-Tryptophan + D-Glyceraldehyde 3-phosphate + H2O (R02722, EC 4.2.1.20). Catalysed by tryptophan synthase alpha chain: Igag_1717; tryptophan synthase beta chain: Igag_1712, Igag_1716.

Reaction sequence 3
1. L-Aspartate <=> 4-Phospho-L-aspartate. ATP + L-Aspartate <=> ADP + 4-Phospho-L-aspartate (R00480, EC 2.7.2.4). Catalysed by aspartate kinase: Igag_1759.
2. 4-Phospho-L-aspartate <=> L-Aspartate 4-semialdehyde. L-Aspartate 4-semialdehyde + Orthophosphate + NADP+ <=> 4-Phospho-L-aspartate + NADPH + H+ (R02291, EC 1.2.1.11). Catalysed by aspartate-semialdehyde dehydrogenase: Igag_1760.
3. L-Aspartate 4-semialdehyde <=> L-Homoserine. L-Homoserine + NAD+ <=> L-Aspartate 4-semialdehyde + NADH + H+ (R01773, EC 1.1.1.3). Catalysed by homoserine dehydrogenase: Igag_1758. Alternatively: L-Homoserine + NADP+ <=> L-Aspartate 4-semialdehyde + NADPH + H+ (R01775, EC 1.1.1.3). Catalysed by homoserine dehydrogenase: Igag_1758.
4. L-Homoserine <=> O-Phospho-L-homoserine. ATP + L-Homoserine <=> ADP + O-Phospho-L-homoserine (R01771, EC 2.7.1.39). Catalysed by homoserine kinase: Igag_1757.
5. O-Phospho-L-homoserine <=> L-Threonine. O-Phospho-L-homoserine + H2O <=> L-Threonine + Orthophosphate (R01466, EC 4.2.3.1). Catalysed by threonine synthase: Igag_0996, Igag_1772.

Reaction sequence 4
1. 3-Methyl-2-oxobutanoic acid + Acetyl-CoA <=> alpha-Isopropylmalate. alpha-Isopropylmalate + CoA <=> Acetyl-CoA + 3-Methyl-2-oxobutanoic acid + H2O (R01213, EC 2.3.3.13). Catalysed by 2-isopropylmalate synthase: Igag_1560, Igag_1565.
2. alpha-Isopropylmalate <=> (2R,3S)-3-Isopropylmalate. alpha-Isopropylmalate <=> 2-Isopropylmaleate + H2O (R03968, EC 4.2.1.33). Catalysed by 3-isopropylmalate/(R)-2-methylmalate dehydratase large subunit: Igag_1728, Igag_1775; 3-isopropylmalate/(R)-2-methylmalate dehydratase small subunit: Igag_1727, Igag_1774. Then: (2R,3S)-3-Isopropylmalate <=> 2-Isopropylmaleate + H2O (R04001, EC 4.2.1.33). Catalysed by 3-isopropylmalate/(R)-2-methylmalate dehydratase large subunit: Igag_1728, Igag_1775; 3-isopropylmalate/(R)-2-methylmalate dehydratase small subunit: Igag_1727, Igag_1774.
3. (2R,3S)-3-Isopropylmalate => 4-Methyl-2-oxopentanoate. (2R,3S)-3-Isopropylmalate + NAD+ <=> (2S)-2-Isopropyl-3-oxosuccinate + NADH + H+ (R04426, EC 1.1.1.85). Catalysed by 3-isopropylmalate dehydrogenase: Igag_1566. Then: 4-Methyl-2-oxopentanoate + CO2 <=> (2S)-2-Isopropyl-3-oxosuccinate (R01652). Non-enzymatic.

Reaction sequence 5
1. Dimethylallyl diphosphate + Isopentenyl diphosphate <=> Geranyl diphosphate. Dimethylallyl diphosphate + Isopentenyl diphosphate <=> Diphosphate + Geranyl diphosphate (R01658, EC 2.5.1.1). Catalysed by geranylgeranyl diphosphate synthase, type I: Igag_0202.
2. Geranyl diphosphate + Isopentenyl diphosphate <=> trans,trans-Farnesyl diphosphate. Geranyl diphosphate + Isopentenyl diphosphate <=> Diphosphate + trans,trans-Farnesyl diphosphate (R02003, EC 2.5.1.10). Catalysed by geranylgeranyl diphosphate synthase, type I: Igag_0202.
3. trans,trans-Farnesyl diphosphate + Isopentenyl diphosphate <=> Geranylgeranyl diphosphate. trans,trans-Farnesyl diphosphate + Isopentenyl diphosphate <=> Diphosphate + Geranylgeranyl diphosphate (R02061, EC 2.5.1.29). Catalysed by geranylgeranyl diphosphate synthase, type I: Igag_0202.

Reaction sequence 6
1. Pyruvate <=> (S)-2-Acetolactate. (S)-2-Acetolactate + CO2 <=> 2 Pyruvate (R00226, EC 2.2.1.6). Catalysed by acetolactate synthase I/II/III large subunit: Igag_1563.
2. (S)-2-Acetolactate <=> 3-Hydroxy-3-methyl-2-oxobutanoic acid (R05071, EC 1.1.1.86). Catalysed by ketol-acid reductoisomerase: Igag_1561.
3. 3-Hydroxy-3-methyl-2-oxobutanoic acid <=> (R)-2,3-Dihydroxy-3-methylbutanoate. (R)-2,3-Dihydroxy-3-methylbutanoate + NADP+ <=> 3-Hydroxy-3-methyl-2-oxobutanoic acid + NADPH + H+ (R04440, EC 1.1.1.86). Catalysed by ketol-acid reductoisomerase: Igag_1561.
- Alternative to steps 2-3: (S)-2-Acetolactate => (R)-2,3-Dihydroxy-3-methylbutanoate. (R)-2,3-Dihydroxy-3-methylbutanoate + NADP+ <=> (S)-2-Acetolactate + NADPH + H+ (R04439, EC 1.1.1.86). Catalysed by ketol-acid reductoisomerase: Igag_1561.
4. (R)-2,3-Dihydroxy-3-methylbutanoate <=> 3-Methyl-2-oxobutanoic acid. (R)-2,3-Dihydroxy-3-methylbutanoate <=> 3-Methyl-2-oxobutanoic acid + H2O (R04441, EC 4.2.1.9). Catalysed by dihydroxy-acid dehydratase: Igag_1559.
5. 3-Methyl-2-oxobutanoic acid <=> L-Valine. L-Valine + 2-Oxoglutarate <=> 3-Methyl-2-oxobutanoic acid + L-Glutamate (R01214, EC 2.6.1.42). Catalysed by branched-chain amino acid aminotransferase: Igag_1080.
6. New starting compound: 2-Oxobutanoate <=> (S)-2-Aceto-2-hydroxybutanoate. Pyruvate + 2-Oxobutanoate <=> (S)-2-Aceto-2-hydroxybutanoate + CO2 (R08648, EC 2.2.1.6). Catalysed by acetolactate synthase I/II/III large subunit: Igag_1563.
7. (S)-2-Aceto-2-hydroxybutanoate <=> (R)-3-Hydroxy-3-methyl-2-oxopentanoate (R05069, EC 1.1.1.86). Catalysed by ketol-acid reductoisomerase: Igag_1561.
8. (R)-3-Hydroxy-3-methyl-2-oxopentanoate <=> (R)-2,3-Dihydroxy-3-methylpentanoate. (R)-2,3-Dihydroxy-3-methylpentanoate + NADP+ <=> (R)-3-Hydroxy-3-methyl-2-oxopentanoate + NADPH + H+ (R05068, EC 1.1.1.86). Catalysed by ketol-acid reductoisomerase: Igag_1561.
9. (R)-2,3-Dihydroxy-3-methylpentanoate <=> (S)-3-Methyl-2-oxopentanoic acid. (R)-2,3-Dihydroxy-3-methylpentanoate <=> (S)-3-Methyl-2-oxopentanoic acid + H2O (R05070, EC 4.2.1.9). Catalysed by dihydroxy-acid dehydratase: Igag_1559.
10. (S)-3-Methyl-2-oxopentanoic acid <=> L-Isoleucine. L-Isoleucine + 2-Oxoglutarate <=> (S)-3-Methyl-2-oxopentanoic acid + L-Glutamate (R02199, EC 2.6.1.42). Catalysed by branched-chain amino acid aminotransferase: Igag_1080.

Reaction sequence 7 (genes listed for only part of it)
1. 5-Phospho-alpha-D-ribose 1-diphosphate <=> 1-(5-Phospho-D-ribosyl)-ATP. 1-(5-Phospho-D-ribosyl)-ATP + Diphosphate <=> ATP + 5-Phospho-alpha-D-ribose 1-diphosphate (R01071, EC 2.4.2.17). Catalysed by ATP phosphoribosyltransferase: Igag_1578.
2. 1-(5-Phospho-D-ribosyl)-ATP <=> Phosphoribosyl-AMP. 1-(5-Phospho-D-ribosyl)-ATP + H2O <=> Phosphoribosyl-AMP + Diphosphate (R04035, EC 3.6.1.31). Catalysed by phosphoribosyl-ATP pyrophosphohydrolase: Igag_1573.
3. Phosphoribosyl-AMP <=> 5-(5-Phospho-D-ribosylaminoformimino)-1-(5-phosphoribosyl)-imidazole-4-carboxamide. Phosphoribosyl-AMP + H2O <=> 5-(5-Phospho-D-ribosylaminoformimino)-1-(5-phosphoribosyl)-imidazole-4-carboxamide (R04037, EC 3.5.4.19). Catalysed by phosphoribosyl-AMP cyclohydrolase: Igag_1571.
4. 5-(5-Phospho-D-ribosylaminoformimino)-1-(5-phosphoribosyl)-imidazole-4-carboxamide <=> N-(5'-Phospho-D-1'-ribulosylformimino)-5-amino-1-(5''-phospho-D-ribosyl)-4-imidazolecarboxamide (R04640, EC 5.3.1.16). Catalysed by phosphoribosylformimino-5-aminoimidazole carboxamide ribotide isomerase: Igag_1577.
5. N-(5'-Phospho-D-1'-ribulosylformimino)-5-amino-1-(5''-phospho-D-ribosyl)-4-imidazolecarboxamide <=> D-erythro-1-(Imidazol-4-yl)glycerol 3-phosphate. N-(5'-Phospho-D-1'-ribulosylformimino)-5-amino-1-(5''-phospho-D-ribosyl)-4-imidazolecarboxamide + L-Glutamine <=> D-erythro-1-(Imidazol-4-yl)glycerol 3-phosphate + 1-(5'-Phosphoribosyl)-5-amino-4-imidazolecarboxamide + L-Glutamate (R04558, EC 4.3.2.10). Catalysed by imidazole glycerol-phosphate synthase subunit HisF: Igag_1575; imidazole glycerol-phosphate synthase subunit HisH: Igag_1572.
6. D-erythro-1-(Imidazol-4-yl)glycerol 3-phosphate <=> 3-(Imidazol-4-yl)-2-oxopropyl phosphate. D-erythro-1-(Imidazol-4-yl)glycerol 3-phosphate <=> 3-(Imidazol-4-yl)-2-oxopropyl phosphate + H2O (R03457, EC 4.2.1.19). Catalysed by imidazoleglycerol-phosphate dehydratase: Igag_1576.
7. 3-(Imidazol-4-yl)-2-oxopropyl phosphate <=> L-Histidinol phosphate. L-Histidinol phosphate + 2-Oxoglutarate <=> 3-(Imidazol-4-yl)-2-oxopropyl phosphate + L-Glutamate (R03243, EC 2.6.1.9). Catalysed by histidinol-phosphate aminotransferase: Igag_1579.
8. L-Histidinol phosphate <=> L-Histidinol. Reaction R03013. No gene is listed for this step.
9. L-Histidinol <=> L-Histidinal. L-Histidinol + NAD+ <=> L-Histidinal + NADH + H+ (R03012, EC 1.1.1.23). Catalysed by histidinol dehydrogenase: Igag_1574.
10. L-Histidinal <=> L-Histidine. L-Histidinal + H2O + NAD+ <=> L-Histidine + NADH + H+ (R01163, EC 1.1.1.23). Catalysed by histidinol dehydrogenase: Igag_1574.

Reaction sequence 8 (genes listed for only part of it)
1. Phosphoenolpyruvate + D-Erythrose 4-phosphate <=> 2-Dehydro-3-deoxy-D-arabino-heptonate 7-phosphate. Phosphoenolpyruvate + D-Erythrose 4-phosphate + H2O <=> 2-Dehydro-3-deoxy-D-arabino-heptonate 7-phosphate + Orthophosphate (R01826, EC 2.5.1.54). Catalysed by 3-deoxy-7-phosphoheptulonate synthase: Igag_1732.
2. 2-Dehydro-3-deoxy-D-arabino-heptonate 7-phosphate <=> 3-Dehydroquinate. 2-Dehydro-3-deoxy-D-arabino-heptonate 7-phosphate <=> 3-Dehydroquinate + Orthophosphate (R03083, EC 4.2.3.4). Catalysed by 3-dehydroquinate synthase: Igag_1733.
3. 3-Dehydroquinate <=> 3-Dehydroshikimate. 3-Dehydroquinate <=> 3-Dehydroshikimate + H2O (R03084, EC 4.2.1.10). Catalysed by 3-dehydroquinate dehydratase I: Igag_1738.
4. 3-Dehydroshikimate <=> Shikimate. Reaction R02413. No gene is listed for this step.
5. Shikimate <=> Shikimate 3-phosphate. ATP + Shikimate <=> ADP + Shikimate 3-phosphate (R02412, EC 2.7.1.71). Catalysed by shikimate kinase: Igag_1736.
6. Shikimate 3-phosphate <=> 5-O-(1-Carboxyvinyl)-3-phosphoshikimate. Phosphoenolpyruvate + Shikimate 3-phosphate <=> Orthophosphate + 5-O-(1-Carboxyvinyl)-3-phosphoshikimate (R03460, EC 2.5.1.19). Catalysed by 3-phosphoshikimate 1-carboxyvinyltransferase: Igag_1737.
7. 5-O-(1-Carboxyvinyl)-3-phosphoshikimate <=> Chorismate. 5-O-(1-Carboxyvinyl)-3-phosphoshikimate <=> Chorismate + Orthophosphate (R01714, EC 4.2.3.5). Catalysed by chorismate synthase: Igag_1735.

Reaction sequence 9 (genes listed for only part of it)
1. Ammonia <=> L-Glutamine. ATP + L-Glutamate + Ammonia <=> ADP + Orthophosphate + L-Glutamine (R00253, EC 6.3.1.2). Catalysed by glutamine synthetase: Igag_0937.
2. L-Glutamine <=> Carbamoyl phosphate. 2 ATP + L-Glutamine + HCO3- + H2O <=> 2 ADP + Orthophosphate + L-Glutamate + Carbamoyl phosphate (R00575, EC 6.3.5.5). Catalysed by carbamoyl-phosphate synthase large subunit: Igag_1740; carbamoyl-phosphate synthase small subunit: Igag_1741.
3. Carbamoyl phosphate <=> L-Citrulline. Carbamoyl phosphate + L-Ornithine <=> Orthophosphate + L-Citrulline (R01398, EC 2.1.3.3). Catalysed by ornithine carbamoyltransferase: Igag_0075.
4. L-Citrulline <=> N-(L-Arginino)succinate. ATP + L-Citrulline + L-Aspartate <=> AMP + Diphosphate + N-(L-Arginino)succinate (R01954, EC 6.3.4.5). Catalysed by argininosuccinate synthase: Igag_1743.
5. N-(L-Arginino)succinate <=> L-Arginine. N-(L-Arginino)succinate <=> Fumarate + L-Arginine (R01086, EC 4.3.2.1). Catalysed by argininosuccinate lyase: Igag_1742.
6. L-Arginine <=> CO2 + Ammonia. Reaction R13308. No gene is listed for this step.

Further reactions
- L-Glutamate <=> L-Glutamyl-tRNA(Glu). tRNA(Glu) + L-Glutamate + ATP <=> L-Glutamyl-tRNA(Glu) + Diphosphate + AMP (R05578, EC 6.1.1.17). Catalysed by glutamyl-tRNA synthetase: Igag_0204.
- (S)-4-Amino-5-oxopentanoate <=> 5-Aminolevulinate. 5-Aminolevulinate <=> (S)-4-Amino-5-oxopentanoate (R02272, EC 5.4.3.8). Catalysed by glutamate-1-semialdehyde 2,1-aminomutase: Igag_1700.
- Uroporphyrinogen III <=> Coproporphyrinogen III. Uroporphyrinogen III <=> Coproporphyrinogen III + 4 CO2 (R03197, EC 4.1.1.37). Catalysed by uroporphyrinogen decarboxylase: Igag_1798.
- D-Ribulose 1,5-bisphosphate <=> 2-Phosphoglycolate + 3-Phospho-D-glycerate. D-Ribulose 1,5-bisphosphate + Oxygen <=> 3-Phospho-D-glycerate + 2-Phosphoglycolate (R03140, EC 4.1.1.39). Catalysed by ribulose-bisphosphate carboxylase large chain: Igag_1625.
- 2-Phosphoglycolate <=> Glycolate. 2-Phosphoglycolate + H2O <=> Glycolate + Orthophosphate (R01334, EC 3.1.3.18). Catalysed by phosphoglycolate phosphatase: Igag_0413, Igag_1626.
- Glyoxylate + L-Glutamate <=> 2-Oxoglutarate + Glycine. Glycine + 2-Oxoglutarate <=> Glyoxylate + L-Glutamate (R00372, EC 2.6.1.-). Catalysed by 2-aminoadipate transaminase: Igag_0939.
- Glycine <=> L-Serine. 5,10-Methylenetetrahydrofolate + Glycine + H2O <=> Tetrahydrofolate + L-Serine (R00945, EC 2.1.2.1). Catalysed by glycine hydroxymethyltransferase: Igag_1301.
- Hydroxypyruvate <=> D-Glycerate. D-Glycerate + NAD+ <=> Hydroxypyruvate + NADH + H+ (R01388, EC 1.1.1.26). Catalysed by glyoxylate reductase: Igag_0372.
- 5-Amino-6-(1-D-ribitylamino)uracil + L-3,4-Dihydroxybutan-2-one 4-phosphate <=> 6,7-Dimethyl-8-(D-ribityl)lumazine. 5-Amino-6-(1-D-ribitylamino)uracil + L-3,4-Dihydroxybutan-2-one 4-phosphate <=> 6,7-Dimethyl-8-(D-ribityl)lumazine + 2 H2O + Orthophosphate (R04457, EC 2.5.1.78). Catalysed by 6,7-dimethyl-8-ribityllumazine synthase: Igag_0500.
- FMN <=> FAD. ATP + FMN <=> Diphosphate + FAD (R00161, EC 2.7.7.2). Catalysed by FAD synthetase: Igag_0047.
- 4-Hydroxy-3-polyprenylbenzoate <=> 2-Polyprenylphenol. 2-Polyprenylphenol + CO2 <=> 4-Hydroxy-3-polyprenylbenzoate (R04985, EC 4.1.1.98). Catalysed by flavin prenyltransferase: Igag_1374.
- D-Fructose 6-phosphate <=> D-Mannose 6-phosphate. D-Mannose 6-phosphate <=> D-Fructose 6-phosphate (R00772, EC 5.3.1.8). Catalysed by glucose/mannose-6-phosphate isomerase: Igag_1540.
- D-Mannose 6-phosphate <=> D-Mannose 1-phosphate (R01818, EC 5.4.2.8). Catalysed by phosphomannomutase / phosphoglucomutase: Igag_1229.
- D-Mannose 1-phosphate <=> GDP-mannose. GTP + D-Mannose 1-phosphate <=> Diphosphate + GDP-mannose (R00885, EC 2.7.7.13). Catalysed by mannose-1-phosphate guanylyltransferase: Igag_0384.
- Indoleglycerol phosphate <=> Indole. Indoleglycerol phosphate <=> Indole + D-Glyceraldehyde 3-phosphate (R02340, EC 4.2.1.20). Catalysed by tryptophan synthase alpha chain: Igag_1717; tryptophan synthase beta chain: Igag_1712, Igag_1716.
- L-Methionine <=> S-Adenosyl-L-methionine. Orthophosphate + Diphosphate + S-Adenosyl-L-methionine <=> ATP + L-Methionine + H2O (R00177, EC 2.5.1.6). Catalysed by S-adenosylmethionine synthetase: Igag_1529.
- Acetyl-CoA + Oxaloacetate <=> Citrate. Citrate + CoA <=> Acetyl-CoA + H2O + Oxaloacetate (R00351, EC 2.3.3.3). Catalysed by citrate (Re)-synthase: Igag_0936, Igag_1776.
- ADP-glucose <=> Amylose. ADP-glucose + Amylose <=> ADP + Amylose (R02421, EC 2.4.1.21). Catalysed by starch synthase: Igag_1819.
- D-Glucose 1-phosphate <=> dTDP-glucose. dTTP + D-Glucose 1-phosphate <=> Diphosphate + dTDP-glucose (R02328, EC 2.7.7.24). Catalysed by glucose-1-phosphate thymidylyltransferase: Igag_0486; UDP-N-acetylglucosamine diphosphorylase / glucose-1-phosphate thymidylyltransferase / UDP-N-acetylgalactosamine diphosphorylase / glucosamine-1-phosphate N-acetyltransferase / galactosamine-1-phosphate N-acetyltransferase: Igag_1093.
- Chorismate <=> Prephenate (R01715, EC 5.4.99.5). Catalysed by chorismate mutase / prephenate dehydratase: Igag_0343.
- Prephenate <=> Phenylpyruvate. Prephenate <=> Phenylpyruvate + H2O + CO2 (R01373, EC 4.2.1.51). Catalysed by chorismate mutase / prephenate dehydratase: Igag_0343.
- Phenylpyruvate <=> L-Phenylalanine. L-Phenylalanine + 2-Oxoglutarate <=> Phenylpyruvate + L-Glutamate (R00694, EC 2.6.1.1, 2.6.1.9). Catalysed by aspartate aminotransferase: Igag_0379; histidinol-phosphate aminotransferase: Igag_1579.

Name of this pathway: Biosynthesis of secondary metabolites - Ignisphaera aggregans
KEGG pathway iag01110
Class: Pathway map
